EMBL GEMs Bacteroides nordii CL02T12C05: genome-scale metabolic model of Bacteroides nordii CL02T12C05
Built automatically with CarveMe from the RefSeq genome (Machado et al. 2018, PMID 30192979).

The model has 1490 reactions, 1071 metabolites and 646 genes. Metabolites by compartment: cytosol 737, periplasm 185, extracellular space 149.
The model file names no subsystems; reactions are grouped by the subsystem or pathway that their identifiers have in BiGG, VMH, KEGG or MetaCyc, so a group may be only a fragment of its pathway.

Subsystems (reactions, genes):
- Exchange and demand reactions: 146, 0
- Glycerophospholipid metabolism: 119, 10
- Cell Envelope Biosynthesis: 118, 33
- Transport, Inner Membrane: 115, 37
- Nucleotide Salvage Pathway: 99, 40
- Alternate Carbon Metabolism: 86, 89
- Cofactor and Prosthetic Group Biosynthesis: 83, 70
- Transport: 70, 53
- Transport, Outer Membrane Porin: 69, 3
- Transport, extracellular: 34, 18
- Murein Recycling: 29, 17
- Membrane Lipid Metabolism: 28, 12
- Tyrosine, Tryptophan, and Phenylalanine Metabolism: 24, 24
- Purine and Pyrimidine Biosynthesis: 22, 24
- Arginine and proline metabolism: 19, 15
- Inorganic Ion Transport and Metabolism: 19, 13
- Glycolysis / Gluconeogenesis: 18, 31
- Lipopolysaccharide Biosynthesis / Recycling: 17, 14
- Methionine Metabolism: 16, 10
- Folate Metabolism: 15, 16
- Reactions with no subsystem: 15, 10
- Valine, leucine, and isoleucine metabolism: 14, 11
- Histidine metabolism: 14, 13
- Pentose phosphate pathway: 13, 13
- Murein Biosynthesis: 12, 8
- Threonine and Lysine Metabolism: 12, 14
- Transport, Outer Membrane: 10, 2
- Cysteine Metabolism: 9, 18
- Oxidative Phosphorylation: 9, 11
- Energy Metabolism: 9, 8
- Glycine and Serine Metabolism: 9, 11
- Membrane Metabolism: 9, 0
- Alanine and Aspartate Metabolism: 8, 12
- Citric Acid Cycle: 7, 7
- Amino Acid Metabolism: 7, 5
- Glutamate metabolism: 7, 10
- 4 hydroxyphenylacetate catabolism: 6, 2
- Pyruvate metabolism: 6, 8
- Nitrogen metabolism: 6, 7
- Xylan Metabolism: 6, 4
- Amino acids and related molecules: 6, 4
- NAD Metabolism: 6, 5
- Lipids: 5, 3
- Methylglyoxal Metabolism: 5, 6
- Nucleotides and nucleic acids: 4, 1
- Nucleotide Metabolism: 4, 4
- TCA cycle: 4, 7
- Starch and sucrose metabolism: 4, 6
- Pyrimidine metabolism: 4, 4
- Fatty acid synthesis: 4, 2
- Central Metabolism: 4, 6
- Galactose metabolism: 4, 2
- Vitamins and Cofactor Biosynthesis: 4, 2
- Anaplerotic Reactions: 4, 4
- Fatty Acid Degradation: 3, 2
- Riboflavin metabolism: 3, 3
- Starch metabolism: 3, 2
- Butanoate metabolism: 3, 3
- Membrane bioenergetics: 3, 2
- Fatty acid activation: 3, 2
- Fatty Acid Metabolism: 3, 0
- Fructose and mannose metabolism: 3, 2
- Glycine, serine, alanine, and threonine metabolism: 3, 3
- Mannan Metabolism: 3, 1
- Tyrosine metabolism: 2, 1
- Propanoate metabolism: 2, 4
- Nucleotides: 2, 3
- Coenzymes and prosthetic groups: 2, 1
- Glycerolipid metabolism: 2, 3
- Purine metabolism: 2, 1
- Alanine, aspartate and glutamate metabolism: 2, 1
- Alternate Carbon and Nitrogen source, Amines and Polyamines Metabolism: 2, 1
- Glucan Metabolism: 2, 3
- Nitrite metabolism: 2, 2
- Laminarine Metabolism: 2, 3
- Biomass and maintenance functions: 2, 4
- Gluconeogenesis: 2, 1
- Respiration: 2, 1
- Ubiquinone and other terpenoid-quinone biosynthesis: 1, 1
- Aminosugars metabolism: 1, 0
- IMP Biosynthesis: 1, 1
- Redox Metabolism: 1, 1
- Tryptophan metabolism: 1, 0
- ARG transport: 1, 1
- Cellulose Metabolism: 1, 1
- Other function: 1, 1
- Lysine biosynthesis: 1, 1
- Phosphate and sulfur: 1, 0
- Respiratory chain: 1, 2
- Glycine, serine and threonine metabolism: 1, 1
- One carbon pool by folate: 1, 2
- Putative Transporters: 1, 1
- Glyoxylate Metabolism: 1, 2
- Glycogen Metabolism: 1, 1
- Calvin cycle/Pentose phosphate pathway: 1, 1
- Glutathione metabolism: 1, 1
- Fatty acid elongation: 1, 2
- Terpenoid backbone biosynthesis: 1, 1
- Inositol phosphate metabolism: 1, 1
- Nicotinate and nicotinamide metabolism: 1, 1
- Nitrate Reduction Pathway: 1, 0
- Folate biosynthesis: 1, 1
- Aromatic Acid Breakdown: 1, 1
- Carbohydrates and related molecules: 1, 0
- Vitamin B6 metabolism: 1, 1
- Pyridoxine Metabolism: 1, 1
- Alternate Carbon source: 1, 0
- Secondary transporters: 1, 1
- Glyoxylate and dicarboxylate metabolism: 1, 0
- Oxidoreduction of electron transfer metabolites: 1, 0
- FUM transport: 1, 1
- Lipopolysaccharide biosynthesis: 1, 1
- Cofactor and Prosthetic Group Metabolism: 1, 4
- Aminosugar metabolism: 1, 1

Biomass reaction Biomass reaction: 0.000215957 10-Formyltetrahydrofolate + 0.497466 L-Alanine + 0.000215957 S-Adenosyl-L-methionine + 0.286451 L-Arginine + 0.233442 L-Asparagine + 0.233442 L-Aspartate + 52.4155 ATP + 0.00504062 Calcium + 0.00504062 Chloride + 0.000557809 Coenzyme A + 9.68419e-05 Co2+ + 0.129292 CTP + 0.000686609 Cu2+ + 0.0886878 L-Cysteine + 0.0253397 DATP + 0.0261638 DCTP + 0.0261638 DGTP + 0.0253397 DTTP + 0.000215957 Flavin adenine dinucleotide oxidized + 0.00650293 Fe2+ + 0.00756142 Fe3+ + 0.254849 L-Glutamine + 0.254849 L-Glutamate + 0.59329 Glycine + 0.208303 GTP + 47.0666 H2O + 0.0917461 L-Histidine + 0.281354 L-Isoleucine + 0.189029 Potassium + 0.436303 L-Leucine + 0.332324 L-Lysine + 0.148832 L-Methionine + 0.00840103 Magnesium + 0.000215957 5,10-Methylenetetrahydrofolate + 0.000669178 Mn2+ + 9.68419e-05 Menaquinol 8 + 0.00177318 Nicotinamide adenine dinucleotide + 0.000432883 Nicotinamide adenine dinucleotide phosphate + 0.179414 L-Phenylalanine + 0.214074 L-Proline + 0.000215957 Pyridoxal 5'-phosphate + 0.000215957 Riboflavin + 0.208977 L-Serine + 0.004201 Sulfate + 0.000215957 5,6,7,8-Tetrahydrofolate + 0.000215957 Thiamine diphosphate + 0.245675 L-Threonine + 0.0550478 L-Tryptophan + 0.133541 L-Tyrosine + 0.0968419 Undecaprenyl-diphospho-N-acetylmuramoyl-(N-acetylglucosamine)-L-ala-D-glu-meso-2,6-diaminopimeloyl-D-ala-D-ala + 0.139553 UTP + 0.409798 L-Valine + 0.000330231 Zinc => 52.2462 ADP + 52.2462 H+ + 52.242 Phosphate + 0.749462 Diphosphate